model_red (coltonlloyd/OptAux): Tyrosine, Tryptophan, and Phenylalanine Metabolism
Organism: Escherichia coli str. K-12 substr. MG1655
21 reactions and 22 genes.

reaction | equation | compartment | EC | gene rule | PMID
DDPA: 3-deoxy-D-arabino-heptulosonate 7-phosphate synthetase | Phosphoenolpyruvate + H2O + D-Erythrose 4-phosphate => Phosphate + 2-Dehydro-3-deoxy-D-arabino-heptonate 7-phosphate | cytosol | 2.5.1.54 | aroF or aroG or aroH | -
DHQS: 3-dehydroquinate synthase | 2-Dehydro-3-deoxy-D-arabino-heptonate 7-phosphate => 3-Dehydroquinate + Phosphate | cytosol | 4.2.3.4 | aroB | -
DHQTi: 3-dehydroquinate dehydratase, irreversible | 3-Dehydroquinate => 3-Dehydroshikimate + H2O | cytosol | 4.2.1.10 | aroD | -
SHK3Dr: Shikimate dehydrogenase | 3-Dehydroshikimate + Nicotinamide adenine dinucleotide phosphate - reduced + H+ <=> Nicotinamide adenine dinucleotide phosphate + Shikimate | cytosol | 1.1.1.25, 1.1.1.282 | ydiB or aroE | -
SHKK: Shikimate kinase | Shikimate + ATP => ADP + H+ + Shikimate 5-phosphate | cytosol | 2.7.1.71 | aroK or aroL | -
PSCVT: 3-phosphoshikimate 1-carboxyvinyltransferase | Phosphoenolpyruvate + Shikimate 5-phosphate <=> Phosphate + 5-O-(1-Carboxyvinyl)-3-phosphoshikimate | cytosol | 2.5.1.19 | aroA | -
CHORS: Chorismate synthase | 5-O-(1-Carboxyvinyl)-3-phosphoshikimate => Chorismate + Phosphate | cytosol | 4.2.3.5 | aroC | -
ANS: Anthranilate synthase | Chorismate + L-Glutamine => Anthranilate + Pyruvate + H+ + L-Glutamate | cytosol | 4.1.3.27 | trpD and trpE | -
ANPRT: Anthranilate phosphoribosyltransferase | Anthranilate + 5-Phospho-alpha-D-ribose 1-diphosphate => Diphosphate + N-(5-Phospho-D-ribosyl)anthranilate | cytosol | 2.4.2.18 | trpD | -
PRAIi: Phosphoribosylanthranilate isomerase (irreversible) | N-(5-Phospho-D-ribosyl)anthranilate => 1-(2-Carboxyphenylamino)-1-deoxy-D-ribulose 5-phosphate | cytosol | 5.3.1.24 | trpC | -
IGPS: Indole-3-glycerol-phosphate synthase | H+ + 1-(2-Carboxyphenylamino)-1-deoxy-D-ribulose 5-phosphate => H2O + CO2 + C'-(3-Indolyl)-glycerol 3-phosphate | cytosol | 4.1.1.48 | trpC | -
TRPS1: Tryptophan synthase (indoleglycerol phosphate) | L-Serine + C'-(3-Indolyl)-glycerol 3-phosphate => H2O + Glyceraldehyde 3-phosphate + L-Tryptophan | cytosol | 4.2.1.20 | trpA and trpB | -
TRPAS2: Tryptophanase (L-tryptophan) | L-Tryptophan + H2O <=> Pyruvate + Indole + Ammonium | cytosol | 4.1.99.1 | tnaA | -
TRPS2: Tryptophan synthase (indole) | L-Serine + Indole => L-Tryptophan + H2O | cytosol | 4.2.1.122, 4.2.1.20 | trpA and trpB | -
TRPS3: Tryptophan synthase (indoleglycerol phosphate) | C'-(3-Indolyl)-glycerol 3-phosphate => Indole + Glyceraldehyde 3-phosphate | cytosol | 4.1.2.8, 4.2.1.20 | trpA and trpB | -
PHETA1: Phenylalanine transaminase | 2-Oxoglutarate + L-Phenylalanine <=> Phenylpyruvate + L-Glutamate | cytosol | 2.6.1.1, 2.6.1.5, 2.6.1.57 | tyrB or aspC or ilvE | -
TYRTA: Tyrosine transaminase | 2-Oxoglutarate + L-Tyrosine <=> 3-(4-Hydroxyphenyl)pyruvate + L-Glutamate | cytosol | 2.6.1.1, 2.6.1.5, 2.6.1.57 | tyrB or aspC | -
CHORM: Chorismate mutase | Chorismate => Prephenate | cytosol | 5.4.99.5 | pheA or tyrA | -
PPND: Prephenate dehydrogenase | Prephenate + Nicotinamide adenine dinucleotide => Nicotinamide adenine dinucleotide - reduced + CO2 + 3-(4-Hydroxyphenyl)pyruvate | cytosol | 1.3.1.12 | tyrA | -
PPNDH: Prephenate dehydratase | Prephenate + H+ => Phenylpyruvate + CO2 + H2O | cytosol | 4.2.1.51, 4.2.1.91 | pheA | -
QUINDH: Quinate dehydrogenase | Quinate + Nicotinamide adenine dinucleotide <=> Nicotinamide adenine dinucleotide - reduced + 3-Dehydroquinate + 2 H+ | cytosol | 1.1.1.24, 1.1.1.282 | ydiB | -